AGORA2 Streptococcus mutans SA38: Ubiquinone and other terpenoid-quinone biosynthesis
Organism: Streptococcus mutans SA38
16 reactions and 2 genes.

- chorismate -> 4-hydroxybenzoate + Pyruvate in the cytosol. Chorismate pyruvate lyase (EC 4.1.3.40), no gene assigned. MetaNetX MNXR1161.
- 4-hydroxybenzoate + all-trans-Octaprenyl diphosphate -> 3-Octaprenyl-4-hydroxybenzoate + Diphosphate in the cytosol. Hydroxybenzoate octaprenyltransferase (EC 2.5.1.39), no gene assigned. MetaNetX MNXR55621.
- 3-Octaprenyl-4-hydroxybenzoate + proton -> 2-Octaprenylphenol + Carbon dioxide in the cytosol. Octaprenyl-hydroxybenzoate decarboxylase (EC 4.1.1.-), no gene assigned. MetaNetX MNXR3978.
- 2-Octaprenylphenol + 2 ATP + 3 Water + Nicotinamide adenine dinucleotide -> 2-Octaprenyl-6-hydroxyphenol + 2 ADP + 3 proton + Nicotinamide adenine dinucleotide - reduced + 2 hydrogenphosphate in the cytosol. 2-Octaprenylphenol hydroxylase (anaerobic), no gene assigned. MetaNetX MNXR3981.
- 2-Octaprenyl-6-hydroxyphenol + S-Adenosyl-L-methionine -> 2-Octaprenyl-6-methoxyphenol + S-Adenosyl-L-homocysteine + proton in the cytosol. 2-octaprenyl-6-hydroxyphenol methylase (EC 2.1.1.222, 2.1.1.64), no gene assigned. MetaNetX MNXR3953.
- 2-Octaprenyl-6-methoxyphenol + 2 ATP + 3 Water + Nicotinamide adenine dinucleotide -> 2-Octaprenyl-6-methoxy-1,4-benzoquinol + 2 ADP + 3 proton + Nicotinamide adenine dinucleotide - reduced + 2 hydrogenphosphate in the cytosol. 2-octaprenyl-6-methoxyphenol hydroxylase (anaerobic) (EC 1.14.13.-), no gene assigned.
- 2-Octaprenyl-6-methoxy-1,4-benzoquinol + S-Adenosyl-L-methionine -> 2-Octaprenyl-3-methyl-6-methoxy- 1,4-benzoquinol + S-Adenosyl-L-homocysteine + proton in the cytosol. 2-Octaprenyl-6-methoxy-benzoquinol methylase (EC 2.1.1.201), no gene assigned. MetaNetX MNXR69584.
- 2-Octaprenyl-3-methyl-6-methoxy- 1,4-benzoquinol + 2 ATP + 3 Water + Nicotinamide adenine dinucleotide -> 2-Octaprenyl-3-methyl-5-hydroxy-6-methoxy-1,4-benzoquinol + 2 ADP + 3 proton + Nicotinamide adenine dinucleotide - reduced + 2 hydrogenphosphate in the cytosol. 2-Octaprenyl-3-methyl-6-methoxy-1,4-benzoquinol hydroxylase (anaerobic) (EC 1.14.13.-), no gene assigned. MetaNetX MNXR69587.
- 2-Octaprenyl-3-methyl-5-hydroxy-6-methoxy-1,4-benzoquinol + S-Adenosyl-L-methionine -> S-Adenosyl-L-homocysteine + proton + Ubiquinol-8 in the cytosol. 3-Dimethylubiquinonol 3-methyltransferase (EC 2.1.1.64), no gene assigned. MetaNetX MNXR1632.
- 2-Demethylmenaquinone 8 + S-Adenosyl-L-methionine <-> S-Adenosyl-L-homocysteine + proton + Menaquinone 8 in the cytosol. S-adenosylmethione:2-demthylmenaquinone methyltransferase (menaquinone 8), encoded by 857104.3.348.peg or 857104.3.350.peg. MetaNetX MNXR68360.
- 2-Oxoglutarate + proton + Isochorismate <-> 2-Succinyl-6-hydroxy-2,4-cyclohexadiene-1-carboxylate + Carbon dioxide + Pyruvate in the cytosol. 2 succinyl 6 hydroxy 2 4 cyclohexadiene 1 carboxylate synthase (EC 4.2.99.20, 2.2.1.9), no gene assigned. MetaNetX MNXR27537.
- 2-Succinyl-6-hydroxy-2,4-cyclohexadiene-1-carboxylate -> Water + o-Succinylbenzoate in the cytosol. O-succinylbenzoate-CoA synthase (EC 4.2.1.-), no gene assigned. MetaNetX MNXR4945.
- ATP + Coenzyme A + o-Succinylbenzoate -> AMP + Diphosphate + O-Succinylbenzoyl-CoA in the cytosol. o-succinylbenzoate-CoA ligase (EC 6.2.1.26), no gene assigned. MetaNetX MNXR4944.
- O-Succinylbenzoyl-CoA -> Coenzyme A + 1,4-Dihydroxy-2-naphthoate in the cytosol. naphthoate synthase (EC 4.1.3.36), no gene assigned. MetaNetX MNXR3857.
- 1,4-Dihydroxy-2-naphthoate + all-trans-Octaprenyl diphosphate -> 2-Demethylmenaquinone 8 + Carbon dioxide + proton + Diphosphate in the cytosol. 1,4-dihydroxy-2-naphthoate octaprenyltransferase, no gene assigned.
- chorismate <-> Isochorismate in the cytosol. isochorismate synthase (EC 5.4.99.6), no gene assigned. MetaNetX MNXR3070.

Genes: 857104.3.348.peg, 857104.3.350.peg